Glycine, serine and threonine metabolism - Flavobacterium psychrophilum JIP02/86
KEGG pathway fps00260
Organism: Flavobacterium psychrophilum JIP02/86 (Prokaryotes > Bacteria > Bacteroidota > Flavobacterium)
Derived from the reference map by orthology, which does not show that the pathway is active here.
Class: Metabolism > Amino acid metabolism

Serine is derived from 3-phospho-D-glycerate, an intermediate of glycolysis, and glycine is derived from serine. Threonine is an essential amino acid, which animals cannot synthesize. In bacteria and plants, threonine is derived from aspartate.

[Glycine cleavage system (module M00621, complete in this genome)]
Step 1: Glycine + Lipoylprotein <=> [Protein]-S8-aminomethyldihydrolipoyllysine + CO2 (R03425, EC 1.4.4.2). Catalysed by glycine cleavage system P protein (glycine dehydrogenase): gcvP (FP1372).
Step 2: [Protein]-S8-aminomethyldihydrolipoyllysine + Tetrahydrofolate <=> Dihydrolipoylprotein + 5,10-Methylenetetrahydrofolate + Ammonia (R04125, EC 2.1.2.10). Catalysed by glycine cleavage system T protein (aminomethyltransferase): gcvT (FP0836).
Step 3: Dihydrolipoylprotein => Lipoylprotein. Dihydrolipoylprotein + NAD+ <=> Lipoylprotein + NADH + H+ (R03815, EC 1.8.1.4). Catalysed by dihydrolipoyl dehydrogenase: lpdA2 (FP0706), lpdA1 (FP1735).
Step 4: From the substrate of step 2: Glycine + Tetrahydrofolate => Ammonia + 5,10-Methylenetetrahydrofolate. Glycine + Tetrahydrofolate + NAD+ <=> 5,10-Methylenetetrahydrofolate + Ammonia + CO2 + NADH + H+ (R01221, EC 1.4.1.27). Catalysed by glycine cleavage system P protein (glycine dehydrogenase): gcvP; dihydrolipoyl dehydrogenase: lpdA2, lpdA1; glycine cleavage system T protein (aminomethyltransferase): gcvT; glycine cleavage system H protein: gcvH (FP2120).

[Threonine biosynthesis, aspartate => homoserine => threonine (module M00018, partly present)]
Step 1: L-Aspartate => 4-Phospho-L-aspartate. ATP + L-Aspartate <=> ADP + 4-Phospho-L-aspartate (R00480, EC 2.7.2.4). Catalysed by aspartate kinase: lysC (FP0302); bifunctional aspartokinase / homoserine dehydrogenase 1: FP0255.
Step 2: 4-Phospho-L-aspartate => L-Aspartate 4-semialdehyde. L-Aspartate 4-semialdehyde + Orthophosphate + NADP+ <=> 4-Phospho-L-aspartate + NADPH + H+ (R02291, EC 1.2.1.11). Catalysed by aspartate-semialdehyde dehydrogenase: asd (FP0524).
Step 3: L-Aspartate 4-semialdehyde <=> L-Homoserine. L-Homoserine + NAD+ <=> L-Aspartate 4-semialdehyde + NADH + H+ (R01773, EC 1.1.1.3). Catalysed by bifunctional aspartokinase / homoserine dehydrogenase 1: FP0255. Alternatively: L-Homoserine + NADP+ <=> L-Aspartate 4-semialdehyde + NADPH + H+ (R01775, EC 1.1.1.3). Catalysed by bifunctional aspartokinase / homoserine dehydrogenase 1: FP0255.
Step 4: L-Homoserine => O-Phospho-L-homoserine. Reaction R01771. No gene is listed for this step.
Step 5: O-Phospho-L-homoserine => L-Threonine. Reaction R01466. No gene is listed for this step.

[Serine biosynthesis, glycerate-3P => serine (module M00020, partly present)]
Step 1: 3-Phospho-D-glycerate <=> 3-Phosphonooxypyruvate. 3-Phospho-D-glycerate + NAD+ <=> 3-Phosphonooxypyruvate + NADH + H+ (R01513, EC 1.1.1.95). Catalysed by D-3-phosphoglycerate dehydrogenase / 2-oxoglutarate reductase: serA (FP0639), FP0064.
Step 2: 3-Phosphonooxypyruvate <=> O-Phospho-L-serine. O-Phospho-L-serine + 2-Oxoglutarate <=> 3-Phosphonooxypyruvate + L-Glutamate (R04173, EC 2.6.1.52). Catalysed by phosphoserine aminotransferase: serC (FP0640).
Step 3: O-Phospho-L-serine => L-Serine. Reaction R00582. No gene is listed for this step.

[Further reactions]
Glycine <=> L-Serine. 5,10-Methylenetetrahydrofolate + Glycine + H2O <=> Tetrahydrofolate + L-Serine (R00945, EC 2.1.2.1). Catalysed by glycine hydroxymethyltransferase: glyA (FP0681).
L-Serine => Pyruvate. L-Serine <=> Pyruvate + Ammonia (R00220, EC 4.3.1.17, 4.3.1.19). Catalysed by L-serine dehydratase: sdaA (FP0884); threonine dehydratase: ilvA (FP0445).
L-Serine + L-Homocysteine => L-Cystathionine. L-Serine + L-Homocysteine <=> L-Cystathionine + H2O (R01290, EC 4.2.1.22). Catalysed by cystathionine beta-synthase: FP1196, FP0871.
L-Threonine <=> Glycine. L-Threonine <=> Glycine + Acetaldehyde (R00751, EC 4.1.2.48). Catalysed by threonine aldolase: ltaE (FP0874).
Glycine <=> L-2-Amino-3-oxobutanoic acid. Acetyl-CoA + Glycine <=> CoA + L-2-Amino-3-oxobutanoic acid (R00371, EC 2.3.1.29). Catalysed by glycine C-acetyltransferase: FP1804, kbl (FP0157).
Glycine <=> L-Allothreonine. L-Allothreonine <=> Glycine + Acetaldehyde (R06171, EC 4.1.2.48). Catalysed by threonine aldolase: ltaE.
L-Threonine => 2-Oxobutanoate. L-Threonine <=> 2-Oxobutanoate + Ammonia (R00996, EC 4.3.1.19). Catalysed by threonine dehydratase: ilvA.
L-Serine => L-Cysteine. L-Serine + Hydrogen sulfide <=> L-Cysteine + H2O (R00891, EC 4.2.1.22). Catalysed by cystathionine beta-synthase: FP1196, FP0871.
L-Serine => Phosphatidylserine. CDP-diacylglycerol + L-Serine <=> CMP + Phosphatidylserine (R01800, EC 2.7.8.8). Catalysed by CDP-diacylglycerol---serine O-phosphatidyltransferase: pssA (FP1239).
L-Serine => L-Tryptophan. L-Serine + Indoleglycerol phosphate <=> L-Tryptophan + D-Glyceraldehyde 3-phosphate + H2O (R02722, EC 4.2.1.20). Catalysed by tryptophan synthase alpha chain: trpA (FP0507); tryptophan synthase beta chain: trpB (FP0508).
2-Phospho-D-glycerate <=> 3-Phospho-D-glycerate (R01518, EC 5.4.2.12). Catalysed by 2,3-bisphosphoglycerate-independent phosphoglycerate mutase: gpmI (FP2135).

[Compounds on the reference map, across all species]
CO2; Ammonia; Pyruvate; Glycine; Glyoxylate; L-Aspartate; L-Serine; L-Tryptophan; L-Cysteine; Tetrahydrofolate; 2-Oxobutanoate; Choline; 5,10-Methylenetetrahydrofolate; Hydroxypyruvate; L-Threonine; 3-Phospho-D-glycerate; Sarcosine; D-Glycerate; L-Homoserine; Creatine; 5-Aminolevulinate; L-Aspartate 4-semialdehyde; Methylglyoxal; Betaine aldehyde; Guanidinoacetate; 2-Phospho-D-glycerate; Betaine; D-Serine; 1,3-Diaminopropane; O-Phospho-L-serine; N,N-Dimethylglycine; O-Phospho-L-homoserine; [Protein]-S8-aminomethyldihydrolipoyllysine; Aminoacetone; Lipoylprotein; L-Cystathionine; Phosphatidylserine; Dihydrolipoylprotein; 4-Phospho-L-aspartate; (R)-1-Aminopropan-2-ol; 3-Phosphonooxypyruvate; L-2,4-Diaminobutanoate; L-2-Amino-3-oxobutanoic acid; L-Allothreonine; Ectoine; N(gamma)-Acetyldiaminobutyrate; 5-Hydroxyectoine; N(alpha)-Acetyl-L-2,4-diaminobutyrate

[Modules complete in this genome]
Cysteine biosynthesis, homocysteine + serine => cysteine (M00338)
Glycine cleavage system (M00621)

[Related pathways]
Glycolysis / Gluconeogenesis; Citrate cycle (TCA cycle); Purine metabolism; Alanine, aspartate and glutamate metabolism; Cysteine and methionine metabolism; Valine, leucine and isoleucine biosynthesis; Lysine biosynthesis; Arginine and proline metabolism; Cyanoamino acid metabolism; D-Amino acid metabolism; Glycerophospholipid metabolism; Pyruvate metabolism; Glyoxylate and dicarboxylate metabolism; Propanoate metabolism; Methane metabolism; Porphyrin metabolism; Sulfur metabolism
